One subsystem of 1522315.4 (emmamglass/ProbioticsAndWomensHealth), a genome-scale metabolic model of Numidum massiliense: 43 reactions and 34 genes.
The model file names no subsystems; reactions are grouped by the subsystem or pathway that their identifiers have in BiGG, VMH, KEGG or MetaCyc, so a group may be only a fragment of its pathway.
Gene identifiers with a prefix, such as stea:C0679_05560, appear to be sequence matches in KEGG and can belong to other species.

- Myristoyl-ACP + NADP <-> (2E)-Tetradecenoyl-[acp] + NADPH + 2 H+ in the cytosol. C-acyltransferase(decarboxylating, oxoacyl- and enoyl-reducing and (EC 1.3.1.10, 2.3.1.85), encoded by stea:C0679_05560 or ntr:B0W44_08485.
- HMA <-> H2O + (2E)-Tetradecenoyl-[acp] in the cytosol. Fatty-Acid Synthase (EC 2.3.1.85, 2.3.1.86, 4.2.1.59), encoded by ntr:B0W44_16885.
- NAD + Myristoyl-ACP <-> NADH + 2 H+ + (2E)-Tetradecenoyl-[acp] in the cytosol. C-acyltransferase(decarboxylating, oxoacyl- and enoyl-reducing) (EC 1.3.1.9, 2.3.1.86), encoded by kyr:CVV65_14850 or ntr:B0W44_08485.
- (R)-3-Hydroxyoctanoyl-[acyl-carrier protein] <-> H2O + (2E)-Octenoyl-[acp] in the cytosol. Fatty-Acid Synthase (EC 2.3.1.85, 2.3.1.86, 4.2.1.58), encoded by ntr:B0W44_16885.
- (2E)-Octenoyl-[acp] + NADPH + H+ <-> Octanoyl-ACP + NADP in the cytosol. Enoyl-[Acyl-Carrier-Protein] Reductase (Nadph) (N-C8:0) (EC 1.3.1.10, 1.3.1.39, 2.3.1.85), encoded by stea:C0679_05560 or ntr:B0W44_08485.
- Octanoyl-ACP + Malonyl-acyl-carrierprotein- <-> 3-oxodecanoyl-acp + CO2 + ACP in the cytosol. 3-oxo-decanoyl-[acyl-carrier protein] synthase (EC 2.3.1.179, 2.3.1.180, 2.3.1.41), encoded by cell:CBR65_03450 or ppsc:EHS13_15185 or ntr:B0W44_07075.
- NADP + (R)-3-Hydroxydecanoyl-[acyl-carrier protein] <-> NADPH + H+ + 3-oxodecanoyl-acp in the cytosol. (3R)-3-Hydroxydecanoyl-[acyl-carrier-protein]:NADP+ oxidoreductase (EC 1.1.1.100, 2.3.1.85, 2.3.1.86), encoded by llu:AKJ09_08645 or ntr:B0W44_14805 or ntr:B0W44_11220 or ntr:B0W44_08890 or mfun:GXM21_03100 or samy:DB32_003887 or vpn:A21D_01877 or lfa:LFA_3654 or dwd:DSCW_59060 or ntr:B0W44_07065 or bfa:Bfae_26420 or ffo:FFONT_1065.
- Malonyl-acyl-carrierprotein- + Butyryl-ACP <-> 3-Oxohexanoyl-[acp] + CO2 + ACP in the cytosol. 3-oxo-hexanoyl-[acyl-carrier protein] synthase (EC 2.3.1.179, 2.3.1.180, 2.3.1.41), encoded by cell:CBR65_03450 or ppsc:EHS13_15185 or ntr:B0W44_07075.
- NADP + D-3-Hydroxyhexanoyl-[acp] <-> NADPH + 3-Oxohexanoyl-[acp] in the cytosol. 3-Hydroxyhexanoyl-[Acyl-Carrier Protein] Reductase (EC 1.1.1.100, 2.3.1.85, 2.3.1.86), encoded by llu:AKJ09_08645 or ntr:B0W44_14805 or ntr:B0W44_11220 or ntr:B0W44_08890 or mfun:GXM21_03100 or samy:DB32_003887 or vpn:A21D_01877 or lfa:LFA_3654 or dwd:DSCW_59060 or ntr:B0W44_07065 or bfa:Bfae_26420 or ffo:FFONT_1065.
- Myristoyl-ACP + Malonyl-acyl-carrierprotein- <-> 3-oxohexadecanoyl-acp + CO2 + ACP in the cytosol. 3-oxoacyl-[acyl-carrier-protein] synthase (EC 2.3.1.179, 2.3.1.180, 2.3.1.41), encoded by cell:CBR65_03450 or ppsc:EHS13_15185 or ntr:B0W44_07075.
- NADP + 2 H+ + R-3-hydroxypalmitoyl-acyl-carrierprotein- <-> NADPH + 3-oxohexadecanoyl-acp in the cytosol. (3R)-3-Hydroxypalmitoyl-[acyl-carrier-protein]:NADP+ oxidoreductase (EC 1.1.1.100, 2.3.1.85, 2.3.1.86), encoded by llu:AKJ09_08645 or ntr:B0W44_14805 or ntr:B0W44_11220 or ntr:B0W44_08890 or mfun:GXM21_03100 or samy:DB32_003887 or vpn:A21D_01877 or lfa:LFA_3654 or dwd:DSCW_59060 or ntr:B0W44_07065 or bfa:Bfae_26420 or ffo:FFONT_1065.
- Dodecanoyl-ACP + Malonyl-acyl-carrierprotein- <-> 3-oxotetradecanoyl-acp + CO2 + ACP in the cytosol. Beta-Ketoacyl-Acp Synthetase (EC 2.3.1.179, 2.3.1.180, 2.3.1.41), encoded by cell:CBR65_03450 or ppsc:EHS13_15185 or ntr:B0W44_07075.
- NADP + HMA <-> NADPH + 3-oxotetradecanoyl-acp in the cytosol. 3-Oxo-Meristoyl-[Acyl-Carrier Protein] Reductase (EC 1.1.1.100, 2.3.1.85, 2.3.1.86), encoded by llu:AKJ09_08645 or ntr:B0W44_14805 or ntr:B0W44_11220 or ntr:B0W44_08890 or mfun:GXM21_03100 or samy:DB32_003887 or vpn:A21D_01877 or lfa:LFA_3654 or dwd:DSCW_59060 or ntr:B0W44_07065 or bfa:Bfae_26420 or ffo:FFONT_1065.
- H+ + Hexanoyl-ACP + Malonyl-acyl-carrierprotein- <-> 3-oxooctanoyl-acp + CO2 + ACP in the cytosol. 3-oxo-octanoyl-[acyl-carrier protein] synthase (EC 2.3.1.179, 2.3.1.180, 2.3.1.41), encoded by cell:CBR65_03450 or ppsc:EHS13_15185 or ntr:B0W44_07075.
- NADP + (R)-3-Hydroxyoctanoyl-[acyl-carrier protein] <-> NADPH + H+ + 3-oxooctanoyl-acp in the cytosol. (3R)-3-Hydroxyoctanoyl-[acyl-carrier-protein]:NADP+ oxidoreductase (EC 1.1.1.100, 2.3.1.85, 2.3.1.86), encoded by llu:AKJ09_08645 or ntr:B0W44_14805 or ntr:B0W44_11220 or ntr:B0W44_08890 or mfun:GXM21_03100 or samy:DB32_003887 or vpn:A21D_01877 or lfa:LFA_3654 or dwd:DSCW_59060 or ntr:B0W44_07065 or bfa:Bfae_26420 or ffo:FFONT_1065.
- Acetyl-ACP + Malonyl-acyl-carrierprotein- <-> Acetoacetyl-ACP + CO2 + ACP in the cytosol. Acetoacetyl-[Acyl-Carrier Protein] Synthase (EC 2.3.1.179, 2.3.1.180, 2.3.1.41), encoded by cell:CBR65_03450 or ppsc:EHS13_15185 or ntr:B0W44_07075.
- NADP + (R)-3-Hydroxybutanoyl-[acyl-carrier protein] <-> NADPH + Acetoacetyl-ACP in the cytosol. (3R)-3-Hydroxybutanoyl-[acyl-carrier protein]:NADP+ oxidoreductase (EC 1.1.1.100, 2.3.1.85, 2.3.1.86), encoded by llu:AKJ09_08645 or ntr:B0W44_14805 or ntr:B0W44_11220 or ntr:B0W44_08890 or mfun:GXM21_03100 or samy:DB32_003887 or vpn:A21D_01877 or lfa:LFA_3654 or dwd:DSCW_59060 or ntr:B0W44_07065 or bfa:Bfae_26420 or ffo:FFONT_1065.
- Decanoyl-ACP + Malonyl-acyl-carrierprotein- <-> 3-oxododecanoyl-acp + CO2 + ACP in the cytosol. 3-oxo-dodecanoyl-[acyl-carrier protein] synthase (EC 2.3.1.179, 2.3.1.180, 2.3.1.41), encoded by cell:CBR65_03450 or ppsc:EHS13_15185 or ntr:B0W44_07075.
- NADP + D-3-Hydroxydodecanoyl-[acp] <-> NADPH + 3-oxododecanoyl-acp in the cytosol. 3-Oxo-Dodecanoyl-[Acyl-Carrier Protein] Reductase (EC 1.1.1.100, 2.3.1.85, 2.3.1.86), encoded by llu:AKJ09_08645 or ntr:B0W44_14805 or ntr:B0W44_11220 or ntr:B0W44_08890 or mfun:GXM21_03100 or samy:DB32_003887 or vpn:A21D_01877 or lfa:LFA_3654 or dwd:DSCW_59060 or ntr:B0W44_07065 or bfa:Bfae_26420 or ffo:FFONT_1065.
- H+ + hexadecanoyl-acp + Malonyl-acyl-carrierprotein- <-> 3-Oxostearoyl-[acp] + CO2 + ACP in the cytosol. 3-Oxoacyl-[Acyl-Carrier-Protein] Synthase Homolog (EC 2.3.1.-, 2.3.1.179, 2.3.1.41), encoded by cell:CBR65_03450 or ppsc:EHS13_15185 or ntr:B0W44_07075.
- H2O + Octanoyl-ACP <-> octanoate + H+ + ACP in the cytosol. Fatty-Acyl-Acp Hydrolase (N-C8:0) (EC 3.1.2.-, 3.1.2.14), encoded by pgm:PGRAT_08170.
- H2O + Decanoyl-ACP <-> Decanoate + H+ + ACP in the cytosol. Fatty-Acyl-Acp Hydrolase (N-C10:0) (EC 3.1.2.-, 3.1.2.14), encoded by pgm:PGRAT_08170.
- H2O + Dodecanoyl-ACP <-> ddca + H+ + ACP in the cytosol. 3.1.2.21-RXN (EC 3.1.2.14), encoded by pgm:PGRAT_08170.
- H+ + Malonyl-CoA + ACP <-> CoA + Malonyl-acyl-carrierprotein- in the cytosol. FabD (EC 2.3.1.39, 2.3.1.85, 2.3.1.86), encoded by tab:CIG75_02790 or ntr:B0W44_07060.
- Acetyl-CoA + ACP <-> CoA + Acetyl-ACP in the cytosol. acetyl-CoA:[acyl-carrier-protein] S-acetyltransferase (EC 2.3.1.179, 2.3.1.180, 2.3.1.38), no gene assigned.
- NAD + Octanoyl-ACP <-> NADH + H+ + (2E)-Octenoyl-[acp] in the cytosol. Trans Oct-2-Enoyl-[Acp] Reductase (EC 1.3.1.9, 2.3.1.86), encoded by kyr:CVV65_14850 or ntr:B0W44_08485.
- D-3-Hydroxyhexanoyl-[acp] <-> H2O + (2E)-Hexenoyl-[acp] in the cytosol. Fatty-Acid Synthase (EC 2.3.1.85, 2.3.1.86, 4.2.1.58), encoded by ntr:B0W44_16885.
- (2E)-Hexenoyl-[acp] + NADPH + H+ <-> Hexanoyl-ACP + NADP in the cytosol. Enoyl-[Acyl-Carrier-Protein] Reductase (Nadph) (N-C6:0) (EC 1.3.1.10, 1.3.1.39, 2.3.1.85), encoded by stea:C0679_05560 or ntr:B0W44_08485.
- NAD + Hexanoyl-ACP <-> NADH + H+ + (2E)-Hexenoyl-[acp] in the cytosol. Trans Hex-2-Enoyl-[Acp]-Reductase (EC 1.3.1.9, 2.3.1.86), encoded by kyr:CVV65_14850 or ntr:B0W44_08485.
- (R)-3-Hydroxydecanoyl-[acyl-carrier protein] <-> H2O + H+ + (2E)-Decenoyl-[acp] in the cytosol. Fatty-Acid Synthase (EC 2.3.1.85, 2.3.1.86, 4.2.1.58), encoded by ntr:B0W44_16885.
- (2E)-Decenoyl-[acp] + NADPH + 2 H+ <-> Decanoyl-ACP + NADP in the cytosol. Enoyl-[Acyl-Carrier-Protein] Reductase (Nadph) (N-C10:0) (EC 1.3.1.10, 2.3.1.85), encoded by stea:C0679_05560 or ntr:B0W44_08485.
- NAD + Decanoyl-ACP <-> NADH + 2 H+ + (2E)-Decenoyl-[acp] in the cytosol. 2enoyl-acp reductase (c10:0) (EC 1.3.1.9, 2.3.1.86), encoded by kyr:CVV65_14850 or ntr:B0W44_08485.
- (R)-3-Hydroxybutanoyl-[acyl-carrier protein] <-> H2O + But-2-enoyl-[acyl-carrier protein] in the cytosol. Crotonoyl-[Acyl-Carrier-Protein] Hydratase (EC 4.2.1.58), encoded by ntr:B0W44_16885.
- But-2-enoyl-[acyl-carrier protein] + NADPH + 2 H+ <-> Butyryl-ACP + NADP in the cytosol. Enoyl-[Acyl-Carrier-Protein] Reductase (Nadph) (N-C4:0) (EC 1.3.1.10), encoded by stea:C0679_05560 or ntr:B0W44_08485.
- NAD + Butyryl-ACP <-> NADH + 2 H+ + But-2-enoyl-[acyl-carrier protein] in the cytosol. 2enoyl-acp reductase (c4:0) (EC 1.3.1.9, 2.3.1.86), encoded by kyr:CVV65_14850 or ntr:B0W44_08485.
- D-3-Hydroxydodecanoyl-[acp] <-> H2O + (2E)-Dodecenoyl-[acp] in the cytosol. Fatty-Acid Synthase (EC 2.3.1.85, 2.3.1.86, 4.2.1.58), encoded by ntr:B0W44_16885.
- (2E)-Dodecenoyl-[acp] + NADPH + 2 H+ <-> Dodecanoyl-ACP + NADP in the cytosol. Enoyl-[Acyl-Carrier-Protein] Reductase (Nadph) (N-C12:0) (EC 1.3.1.10, 1.3.1.39, 2.3.1.85), encoded by stea:C0679_05560 or ntr:B0W44_08485.
- NAD + Dodecanoyl-ACP <-> NADH + 2 H+ + (2E)-Dodecenoyl-[acp] in the cytosol. Trans Dodec-2-Enoyl-[Acp] Reductase (EC 1.3.1.9, 2.3.1.86), encoded by kyr:CVV65_14850 or ntr:B0W44_08485.
- R-3-hydroxypalmitoyl-acyl-carrierprotein- + 2 H+ <-> H2O + (2E)-Hexadecenoyl-[acp] in the cytosol. Fatty-Acid Synthase (EC 2.3.1.85, 2.3.1.86, 4.2.1.61), encoded by ntr:B0W44_16885.
- NADPH + (2E)-Hexadecenoyl-[acp] + H+ <-> NADP + hexadecanoyl-acp in the cytosol. Hexadecanoyl-[Acyl-Carrier Protein:Malonyl-Coa (EC 1.3.1.10, 2.3.1.85), encoded by stea:C0679_05560 or ntr:B0W44_08485.
- NAD + hexadecanoyl-acp <-> NADH + H+ + (2E)-Hexadecenoyl-[acp] in the cytosol. 2enoyl-acp reductase (c16:0) (EC 1.3.1.9, 2.3.1.86), encoded by kyr:CVV65_14850 or ntr:B0W44_08485.
- Palmitate + ATP + CoA -> PPi + AMP + H+ + Palmitoyl-CoA in the cytosol. Acyl-Coenzyme A Ligase (EC 6.2.1.3), encoded by reu:Reut_B3549 or gka:GK1491 or acit:HPK19_11045 or bli:BL01325 or bgm:CAL15_20670 or gmc:GY4MC1_2558 or ntr:B0W44_03170.
- ATP + Acetyl-CoA + H2CO3 -> Malonyl-CoA + ADP + Phosphate + H+ in the cytosol. ACCOACr (EC 6.4.1.2), encoded by ntr:B0W44_03800 or ntr:B0W44_03805 or keb:GXN75_07960 or gsr:GS3922_08580 or ntr:B0W44_13310.

Genes: stea:C0679_05560, ntr:B0W44_08485, cell:CBR65_03450, ppsc:EHS13_15185, ntr:B0W44_07075, ntr:B0W44_16885, reu:Reut_B3549, gka:GK1491, acit:HPK19_11045, bli:BL01325, bgm:CAL15_20670, gmc:GY4MC1_2558, ntr:B0W44_03170, pgm:PGRAT_08170, llu:AKJ09_08645, ntr:B0W44_14805, ntr:B0W44_11220, ntr:B0W44_08890, mfun:GXM21_03100, samy:DB32_003887, vpn:A21D_01877, lfa:LFA_3654, dwd:DSCW_59060, ntr:B0W44_07065, bfa:Bfae_26420, ffo:FFONT_1065, ntr:B0W44_03800, ntr:B0W44_03805, keb:GXN75_07960, gsr:GS3922_08580, ntr:B0W44_13310, tab:CIG75_02790, ntr:B0W44_07060, kyr:CVV65_14850

Subsystem: Fatty acid biosynthesis